# Cardiolipin Biosynthesis CL(16:0/16:1(9Z)/20:3(11Z,14Z,17Z)/14:0) (SMP0223715)

Organism: Homo sapiens
Category: Metabolite Pathway / Metabolic

## Description
Cardiolipin (CL) is an important component of the inner mitochondrial membrane where it constitutes about 20% of the total lipid composition. It is essential for the optimal function of numerous enzymes that are involved in mitochondrial energy metabolism (Wikipedia). Cardiolipin biosynthesis occurs mainly in the mitochondria, but there also exists an alternative synthesis route for CDP-diacylglycerol that takes place in the endoplasmic reticulum. This second route may supplement this pathway. All membrane-localized enzymes are coloured dark green in the image. First, dihydroxyacetone phosphate (or glycerone phosphate) from glycolysis is used by the cytosolic enzyme glycerol-3-phosphate dehydrogenase [NAD(+)] to synthesize sn-glycerol 3-phosphate. Second, the mitochondrial outer membrane enzyme glycerol-3-phosphate acyltransferase esterifies an acyl-group to the sn-1 position of sn-glycerol 3-phosphate to form 1-acyl-sn-glycerol 3-phosphate (lysophosphatidic acid or LPA). Third, the enzyme 1-acyl-sn-glycerol-3-phosphate acyltransferase converts LPA into phosphatidic acid (PA or 1,2-diacyl-sn-glycerol 3-phosphate) by esterifying an acyl-group to the sn-2 position of the glycerol backbone. PA is then transferred to the inner mitochondrial membrane to continue cardiolipin synthesis. Fourth, magnesium-dependent phosphatidate cytidylyltransferase catalyzes the conversion of PA into CDP-diacylglycerol. Fifth, CDP-diacylglycerol--glycerol-3-phosphate 3-phosphatidyltransferase synthesizes phosphatidylglycerophosphate (PGP). Sixth, phosphatidylglycerophosphatase and protein-tyrosine phosphatase dephosphorylates PGP to form phosphatidylglycerol (PG). Last, cardiolipin synthase catalyzes the synthesis of cardiolipin by transferring a phosphatidyl group from a second CDP-diacylglycerol to PG. It requires a divalent metal cation cofactor.

## Proteins
Glycerol-3-phosphate dehydrogenase [NAD(+)], cytoplasmic (GPD1, P21695); 1-Acyl-sn-glycerol-3-phosphate acyltransferase epsilon (AGPAT5, Q9NUQ2); Phosphatidate cytidylyltransferase 2 (CDS2, O95674); CDP-diacylglycerol--glycerol-3-phosphate 3-phosphatidyltransferase, mitochondrial (PGS1, Q32NB8); Phosphatidylglycerophosphatase and protein-tyrosine phosphatase 1 (PTPMT1, Q8WUK0); Cardiolipin synthase (CRLS1, Q9UJA2); Glycerol-3-phosphate acyltransferase

## Genes in the diagram
GPAM

## Metabolites
CDP-DG(14:0/14:0); CDP-DG(16:0/14:0); Coenzyme A; Cytidine monophosphate; Cytidine triphosphate; Dihydroxyacetone phosphate; Glycerol 3-phosphate; Hydrogen Ion; LysoPA(16:0/0:0); NAD; NADH; Oleoyl-CoA; PA(16:0/14:0); PG(16:0/16:0); PGP(16:0/14:0); Phosphate; Pyrophosphate; Tetradecanoyl-CoA ; Water

## Reactions among these elements
1. Dihydroxyacetone phosphate + NADH => Glycerol 3-phosphate + NAD; catalyst: Glycerol-3-phosphate dehydrogenase [NAD(+)], cytoplasmic (GPD1)

## References
PMID 16678169, PMID 21173190, PMID 22409430, PMID 18238778, PMID 24549054, PMID 7772607, PMID 14702039, PMID 17974005